One subsystem of HS_578T (SysBioChalmers/EnzymeConstrained_humanModels), a genome-scale metabolic model of Homo sapiens: 7 reactions and 5 genes.

1. HMR_3960, EC 1.15.1.1
   2 H+ + 2 O2- -> H2O2 + O2  (cytosol)
   Genes: SOD3 or SOD2 or SOD1 or ENSG00000285441
   Evidence: PMID 17603022, 6240978, 7876265

2. HMR_3980, EC 1.11.1.6
   2 H2O2 -> 2 H2O + O2  (cytosol)
   Genes: CAT
   Evidence: PMID 12054464, 1657986

3. HMR_3982, EC 1.11.1.6
   2 H2O2 -> 2 H2O + O2  (mitochondria)
   Genes: CAT
   Evidence: PMID 12054464, 1657986

4. HMR_8409, EC 1.15.1.1
   2 H+ + 2 O2- -> H2O2 + O2  (extracellular)
   Genes: SOD3

5. HMR_8410, EC 1.15.1.1
   2 H+ + 2 O2- -> H2O2 + O2  (mitochondria)
   Genes: SOD2 or ENSG00000285441

6. HMR_8413, EC 1.15.1.1
   2 H+ + 2 O2- -> H2O2 + O2  (nucleus)
   Genes: SOD1

7. HMR_8415, EC 1.15.1.1
   2 H+ + 2 O2- -> H2O2 + O2  (peroxisome)
   Genes: SOD1

Subsystem: ROS detoxification